AGORA2 Staphylococcus aureus ST228 15532: Squalene and cholesterol synthesis
Organism: Staphylococcus aureus ST228 15532
5 reactions and 6 genes.

1. Hydroxymethylglutaryl CoA synthase (HMGCOAS), EC 2.3.3.10
   CoA + H+ + Hydroxymethylglutaryl-CoA <=> Acetoacetyl-CoA + Acetyl-CoA + H2O  (cytosol)
   Genes: Staphylococcus_aureus_ST228_15532__.RAST.CDS.27 or Staphylococcus_aureus_ST228_15532__.RAST.CDS.2395
   MetaNetX MNXR100660

2. Mevalonate Kinase (ATP) Cytosol (MEVK1c)
   ATP + (R)-mevalonate => (R)-5-phosphonatomevalonate(3-) + ADP + H+  (cytosol)
   Genes: Staphylococcus_aureus_ST228_15532__.RAST.CDS.543
   MetaNetX MNXR3507

3. Phosphomevalonate Kinase, Cytosol (PMEVKc)
   (R)-5-phosphonatomevalonate(3-) + ATP => (R)-5-Diphosphomevalonate + ADP  (cytosol)
   Genes: Staphylococcus_aureus_ST228_15532__.RAST.CDS.545
   MetaNetX MNXR69766

4. Diphosphomevalonate Decarboxylase, Cytosol (DPMVDc)
   (R)-5-Diphosphomevalonate + ATP => ADP + CO2 + Isopentenyl diphosphate + phosphate  (cytosol)
   Genes: Staphylococcus_aureus_ST228_15532__.RAST.CDS.544
   MetaNetX MNXR68753

5. Isopentenyl-Diphosphate D-Isomerase (IPDDI), EC 5.3.3.2
   Isopentenyl diphosphate <=> Dimethylallyl diphosphate  (cytosol)
   Genes: Staphylococcus_aureus_ST228_15532__.RAST.CDS.2196
   Rhea 23287; KEGG R01123; MetaNetX MNXR100796

Genes: Staphylococcus_aureus_ST228_15532__.RAST.CDS.544, Staphylococcus_aureus_ST228_15532__.RAST.CDS.27, Staphylococcus_aureus_ST228_15532__.RAST.CDS.2395, Staphylococcus_aureus_ST228_15532__.RAST.CDS.2196, Staphylococcus_aureus_ST228_15532__.RAST.CDS.543, Staphylococcus_aureus_ST228_15532__.RAST.CDS.545